mannoseaerobicNH4 (SBRG/MetPath): Extracellular exchange
Organism: Escherichia coli str. K-12 substr. MG1655
1 reaction.

Boundary reactions, extracellular space, leaves the system: D-Glucose.